Pathway: Vitamin B6 metabolism - Enterobacter sp. N18-03635
KEGG pathway enb00750
Organism: Enterobacter sp. N18-03635 (Prokaryotes > Bacteria > Enterobacteria > Enterobacter)
Projected from a reference pathway through KEGG orthologs, so not all of it need apply to this organism.
Class: Metabolism > Metabolism of cofactors and vitamins

Pyridoxal phosphate biosynthesis, erythrose-4P => pyridoxal-P (module M00124, complete in this genome):
1. D-Erythrose 4-phosphate <=> 4-Phospho-D-erythronate. D-Erythrose 4-phosphate + NAD+ + H2O <=> 4-Phospho-D-erythronate + NADH + H+ (R01825, EC 1.2.1.72). Catalysed by D-erythrose 4-phosphate dehydrogenase: ELK40_18950.
2. 4-Phospho-D-erythronate <=> 2-Oxo-3-hydroxy-4-phosphobutanoate. 4-Phospho-D-erythronate + NAD+ <=> 2-Oxo-3-hydroxy-4-phosphobutanoate + NADH + H+ (R04210, EC 1.1.1.290). Catalysed by erythronate-4-phosphate dehydrogenase: pdxB (ELK40_16055).
3. 2-Oxo-3-hydroxy-4-phosphobutanoate <=> O-Phospho-4-hydroxy-L-threonine. O-Phospho-4-hydroxy-L-threonine + 2-Oxoglutarate <=> 2-Oxo-3-hydroxy-4-phosphobutanoate + L-Glutamate (R05085, EC 2.6.1.52). Catalysed by phosphoserine aminotransferase: serC (ELK40_07990).
4. O-Phospho-4-hydroxy-L-threonine => 2-Amino-3-oxo-4-phosphonooxybutyrate. O-Phospho-4-hydroxy-L-threonine + NAD+ <=> 2-Amino-3-oxo-4-phosphonooxybutyrate + NADH + H+ (R05681, EC 1.1.1.262). Catalysed by 4-hydroxythreonine-4-phosphate dehydrogenase: pdxA (ELK40_04115).
5. 2-Amino-3-oxo-4-phosphonooxybutyrate => 3-Amino-2-oxopropyl phosphate. 2-Amino-3-oxo-4-phosphonooxybutyrate <=> 3-Amino-2-oxopropyl phosphate + CO2 (R07406, EC 1.1.1.262). Catalysed by 4-hydroxythreonine-4-phosphate dehydrogenase: pdxA.
6. 3-Amino-2-oxopropyl phosphate => Pyridoxine phosphate. 3-Amino-2-oxopropyl phosphate + 1-Deoxy-D-xylulose 5-phosphate <=> Pyridoxine phosphate + Orthophosphate + 2 H2O (R05838, EC 2.6.99.2). Catalysed by pyridoxine 5-phosphate synthase: ELK40_17075.
7. Pyridoxine phosphate => Pyridoxal phosphate. Pyridoxine phosphate + Oxygen <=> Hydrogen peroxide + Pyridoxal phosphate (R00278, EC 1.4.3.5). Catalysed by pyridoxamine 5'-phosphate oxidase: pdxH (ELK40_09955).

Further reactions:
  O-Phospho-4-hydroxy-L-threonine => 4-Hydroxy-L-threonine. O-Phospho-4-hydroxy-L-threonine + H2O <=> 4-Hydroxy-L-threonine + Orthophosphate (R05086, EC 4.2.3.1). Catalysed by threonine synthase: ELK40_03960.
  Pyridoxine <=> Pyridoxal. Pyridoxine + NADP+ <=> Pyridoxal + NADPH + H+ (R01708, EC 1.1.1.65). Catalysed by pyridoxine 4-dehydrogenase: ELK40_10185.
  Pyridoxal => Pyridoxal phosphate. ATP + Pyridoxal <=> ADP + Pyridoxal phosphate (R00174, EC 2.7.1.35). Catalysed by pyridoxine kinase: pdxY (ELK40_09965), ELK40_16480.
  Pyridoxine <=> Pyridoxal. Pyridoxine + Oxygen <=> Pyridoxal + Hydrogen peroxide (R01711, EC 1.4.3.5). Catalysed by pyridoxamine 5'-phosphate oxidase: pdxH.
  Pyridoxine => Pyridoxine phosphate. ATP + Pyridoxine <=> ADP + Pyridoxine phosphate (R01909, EC 2.7.1.35). Catalysed by pyridoxine kinase: pdxY, ELK40_16480.
  Pyridoxamine phosphate => Pyridoxal phosphate. Pyridoxamine phosphate + H2O + Oxygen <=> Pyridoxal phosphate + Ammonia + Hydrogen peroxide (R00277, EC 1.4.3.5). Catalysed by pyridoxamine 5'-phosphate oxidase: pdxH.
  Pyridoxamine <=> Pyridoxal. Pyridoxamine + H2O + Oxygen <=> Pyridoxal + Ammonia + Hydrogen peroxide (R01710, EC 1.4.3.5). Catalysed by pyridoxamine 5'-phosphate oxidase: pdxH.
  Pyridoxamine => Pyridoxamine phosphate. ATP + Pyridoxamine <=> ADP + Pyridoxamine phosphate (R02493, EC 2.7.1.35). Catalysed by pyridoxine kinase: pdxY, ELK40_16480.

Compounds on the reference map, across all species:
Pyridoxal phosphate; L-Glutamine; D-Ribose 5-phosphate; D-Glyceraldehyde 3-phosphate; Succinate semialdehyde; Pyridoxal; Glycolaldehyde; D-Erythrose 4-phosphate; Pyridoxine; Pyridoxamine; Pyridoxine phosphate; Pyridoxamine phosphate; 4-Pyridoxate; 4-Pyridoxolactone; 2-(Acetamidomethylene)succinate; 3-Hydroxy-2-methylpyridine-5-carboxylate; 4-Phospho-D-erythronate; 2-(Hydroxymethyl)-4-oxobutanoate; 3-Hydroxy-2-methylpyridine-4,5-dicarboxylate; 2-(Hydroxymethyl)-3-(acetamidomethylene)succinate; 3-Hydroxy-4-hydroxymethyl-2-methylpyridine-5-carboxylate; 2-Methyl-3-hydroxy-5-formylpyridine-4-carboxylate; Isopyridoxal; 5-Pyridoxolactone; 2-Oxo-3-hydroxy-4-phosphobutanoate; O-Phospho-4-hydroxy-L-threonine; 4-Hydroxy-L-threonine; 2-Amino-3-oxo-4-phosphonooxybutyrate; 3-Amino-2-oxopropyl phosphate

Modules complete in this genome:
  Pyridoxal phosphate biosynthesis, erythrose-4P => pyridoxal-P (M00124)

Related pathways:
  Glycolysis / Gluconeogenesis; Pentose phosphate pathway; Glyoxylate and dicarboxylate metabolism; Butanoate metabolism; Thiamine metabolism
